Pathway: ABC transporters - Helicobacter pylori 2018
KEGG pathway hpw02010
Organism: Helicobacter pylori 2018 (Prokaryotes > Bacteria > Campylobacterota > Helicobacter)
Projected from a reference pathway through KEGG orthologs, so not all of it need apply to this organism.
Class: Environmental Information Processing > Membrane transport

[Interactions and regulation (reference wiring, genes placed by orthology)]
Molybdate is linked to the complex of modC + modB + modA (relation type not given).
L-Cystine is linked to the complex of hp2018_0924 [tcyB] + hp2018_0925 [tcyA] (relation type not given).
Lipopolysaccharide is linked to the complex of hp2018_0700 [lptB] + yjgP + hp2018_1048 [lptF] (relation type not given).
Betaine/Choline/L-Proline is linked to the complex of hp2018_0802 [opuA] + proWX (relation type not given).
D-Methionine is linked to the complex of yaeE + hp2018_1523 [metQ] (relation type not given).
Dipeptide/Heme/5-Aminolevulinate is linked to the complex of dppF + dppD + dppC + dppB + hp2018_0309 [dppA] (relation type not given).
Phospholipid is linked to the complex of hp2018_1401 [mlaF] + hp2018_1402 [mlaE] + hp2018_1400 [mlaD] (relation type not given).

[Genes]
modA (hp2018_0457): Molybdenum ABC transporter/periplasmic molybdenum-binding protein [K02020]
modB (hp2018_0458): Molybdenum transport system permease protein [K02018]
modC (hp2018_0459): Molybdenum transport ATP-binding protein [K02017; EC 7.3.2.5]
proWX (hp2018_0801): Osmoprotection protein [K05845, K05846]
hp2018_0802: osmoprotection ATP-binding protein [K05847; EC 7.6.2.9]
hp2018_1400: ABC transport system substrate binding protein [K02067]
hp2018_1402: putative ABC transport system, permease protein [K02066]
hp2018_1401: Methionine ABC transporter, ATP-binding protein [K02065]
hp2018_0925: putative aminoacid ABC transporter binding protein precursor [K02424]
hp2018_0924: Putative ABC-type amino-acid transporter permease protein [K10009]
hp2018_1523: Methionine ABC transporter substrate-binding protein [K02073]
yaeE (hp2018_1537): Methionine ABC transporter permease protein [K02072]
hp2018_0309: Dipeptide-binding ABC transporter [K12368]
dppB (hp2018_0310): Dipeptide transport system permease protein [K12369]
dppC (hp2018_0311): Dipeptide transport system permease protein [K12370]
dppD (hp2018_0312): Dipeptide transport ATP-binding protein [K12371]
dppF (hp2018_0313): Dipeptide transport ATP-binding protein [K12372]
oppA (hp2018_1215): Oligopeptide ABC transporter/periplasmic oligopeptide-binding protein [K13893]
oppB (hp2018_1214): Oligopeptide transport system permease protein [K13894]
hp2018_0261: ABC transporter,permease [K13895]
oppD2 (hp2018_02602): Oligopeptide transport ATP-binding protein [K13896]
hp2018_1048: integral membrane protein [K07091]
yjgP (hp2018_1434): Permease [K11720]
hp2018_0700: putative abc transporter ATP-binding protein [K06861; EC 7.5.2.5]
ftsX (hp2018_0731): Cell division protein [K09811]
ftsE (hp2018_0730): ATP-binding Cell division protein [K09812]
msbA (hp2018_0371): multi drug resistance protein [K11085; EC 7.5.2.6]
